Fatty acid elongation in Lacticaseibacillus rhamnosus
Subsystem of Lactobacillus rhamnosus strain Lrh13 (Tjmoutinho/Lactobacillus), a genome-scale metabolic model of Lacticaseibacillus rhamnosus. It holds 6 reactions and 1 gene.
The model file names no subsystems; reactions are grouped by the subsystem or pathway that their identifiers have in BiGG, VMH, KEGG or MetaCyc, so a group may be only a fragment of its pathway.

reaction | equation | compartment | EC | gene rule | PMID
Hexanoyl-CoA:acetyl-CoA C-acyltransferase | Acetyl-CoA + Hexanoyl-CoA <-> CoA + 3-Oxooctanoyl-CoA | cytosol | 2.3.1.16 | 47715_._168_._peg_._426 | -
Octanoyl-CoA:acetyl-CoA C-acyltransferase | Acetyl-CoA + Octanoyl-CoA <-> CoA + 3-Oxodecanoyl-CoA | cytosol | 2.3.1.16 | 47715_._168_._peg_._426 | -
myristoyl-CoA:acetylCoA C-myristoyltransferase | Acetyl-CoA + Myristoyl-CoA <-> CoA + 3-Oxopalmitoyl-CoA | cytosol | 2.3.1.155, 2.3.1.16 | 47715_._168_._peg_._426 | -
Decanoyl-CoA:acetyl-CoA C-acyltransferase | Acetyl-CoA + Decanoyl-CoA <-> CoA + 3-Oxododecanoyl-CoA | cytosol | 2.3.1.16 | 47715_._168_._peg_._426 | -
butanoyl-CoA:acetyl-CoA C-butanoyltransferase | Acetyl-CoA + Butyryl-CoA <-> CoA + 3-Oxohexanoyl-CoA | cytosol | 2.3.1.16, 2.3.1.9 | 47715_._168_._peg_._426 or 47715_._168_._peg_._426 | -
Lauroyl-CoA:acetyl-CoA C-acyltransferase | Acetyl-CoA + Lauroyl-CoA <-> CoA + 3-Oxotetradecanoyl-CoA | cytosol | 2.3.1.16 | 47715_._168_._peg_._426 | -